One subsystem of Genome-scale model of Yarrowia lipolytica W29 (yhong075-sketch/iyali26_gem), a genome-scale metabolic model of Yarrowia lipolytica: 19 reactions and 16 genes.

1. NAD kinase, EC 2.7.1.23
   NAD + ATP + H+_p+1 => NADP(+)_C21H28N7O17P3 + ADP  (mitochondria)
   Genes: COBRAProtein501 or YALI1_E32908g or YALI1_E21312g

2. NADH kinase, EC 2.7.1.86
   NADH + ATP => NADPH + ADP  (cytoplasm)
   Genes: COBRAProtein501 or YALI1_E32908g

3. NADH kinase mitochondrial, EC 2.7.1.86
   NADH + ATP => NADPH + ADP  (mitochondria)
   Genes: COBRAProtein501 or YALI1_E32908g or YALI1_E21312g

4. NAPRtase, EC 2.4.2.11, 6.3.4.21
   3 H+_p+1 + nicotinate + PRPP => diphosphate + nicotinic acid D-ribonucleotide  (mitochondria)
   Genes: YALI1_B00214g

5. nicotinate-nucleotide diphosphorylase (carboxylating), EC 2.4.2.19
   3 H+_p+1 + PRPP + quinolinate => CO2 + diphosphate + nicotinic acid D-ribonucleotide  (mitochondria)
   Genes: YALI1_E08382g

6. NAD kinase, EC 2.7.1.23
   NAD + ATP + H+_p+1 => NADP(+)_C21H28N7O17P3 + ADP  (cytoplasm)
   Genes: COBRAProtein501 or YALI1_E32908g

7. NAD synthase, EC 6.3.5.1
   H2O + L-glutamine + ATP + deamido-NAD(+) => L-glutamate + AMP + NAD + diphosphate  (cytoplasm)
   Genes: YALI1_A21156g

8. NAPRtase, EC 2.4.2.11, 6.3.4.21
   5 H+_p+1 + PRPP + nicotinate => diphosphate + nicotinate D-ribonucleotide  (cytoplasm)
   Genes: YALI1_B00214g

9. nicotinate-nucleotide adenylyltransferase, EC 2.7.7.1, 2.7.7.18
   ATP + nicotinate D-ribonucleotide => diphosphate + deamido-NAD(+)  (cytoplasm)
   Genes: COBRAProtein538 or YALI1_A20611g

10. nucleotidase (nicotinate D-ribonucleotide), EC 3.1.3.5
   H2O + nicotinate D-ribonucleotide => phosphate + nicotinate D-ribonucleoside  (cytoplasm)
   Genes: COBRAProtein871 or YALI1_C27229g

11. purine-nucleoside phosphorylase (nicotinate), EC 2.4.2.1
   phosphate + nicotinate D-ribonucleoside <=> H+_p+1 + nicotinate + alpha-D-ribose 1-phosphate  (cytoplasm)
   Genes: YALI1_F37714g

12. nicotinate-nucleotide diphosphorylase (carboxylating), EC 2.4.2.19
   5 H+_p+1 + PRPP + quinolinate => CO2 + diphosphate + nicotinate D-ribonucleotide  (cytoplasm)
   Genes: YALI1_E08382g

13. nucleotidase (NMN), EC 3.1.3.5
   H2O + NMN + H+_p+1 => phosphate + nicotinamide ribose  (cytoplasm)
   Genes: COBRAProtein871 or YALI1_C27229g

14. purine-nucleoside phosphorylase, EC 2.4.2.1, 2.4.2.28
   phosphate + nicotinamide ribose => H+_p+1 + nicotinamide + alpha-D-ribose 1-phosphate  (cytoplasm)
   Genes: YALI1_F05220g and YALI1_F37714g and COBRAProtein56

15. nicotinamidase, EC 3.5.1.19, 3.5.1.4
   H2O + nicotinamide => ammonium + nicotinate  (cytoplasm)
   Genes: COBRAProtein536

16. nicotinamide N-methyltransferase, EC 2.1.1.1, 2.1.1.-
   S-adenosyl-L-methionine + nicotinamide => S-adenosyl-L-homocysteine + 1-methylnicotinamide  (cytoplasm)
   Genes: COBRAProtein537

17. ribosylnicotinamide kinase, EC 2.7.1.22
   ATP + nicotinamide ribose => H+_p+1 + ADP + NMN  (cytoplasm)
   Genes: YALI1_B19348g

18. nicotinamide-nucleotide adenylyltransferase, EC 2.7.7.18, 2.7.7.1
   ATP + NMN => NAD + diphosphate  (cytoplasm)
   Genes: COBRAProtein538 or YALI1_A20611g

19. nicotinate riboside kinase, EC 2.7.1.22
   ATP + nicotinate D-ribonucleoside => H+_p+1 + ADP + nicotinate D-ribonucleotide  (cytoplasm)
   Genes: YALI1_B19348g

Genes: COBRAProtein501, YALI1_E32908g, YALI1_E21312g, YALI1_A21156g, YALI1_B00214g, COBRAProtein536, COBRAProtein537, COBRAProtein538, YALI1_A20611g, YALI1_E08382g, YALI1_F05220g, YALI1_F37714g, COBRAProtein56, YALI1_B19348g, COBRAProtein871, YALI1_C27229g

Subsystem: Nicotinate and nicotinamide metabolism